One subsystem of Generic genome-scale metabolic model of Homo sapiens (WalhoutLab/eFPA), a genome-scale metabolic model of Homo sapiens: 76 reactions and 13 genes.

1. HMR_7373, EC 3.2.1.51
   H2O + keratan sulfate I => 6-deoxy-L-galactose + keratan sulfate I, degradation product 1  (extracellular)
   Genes: FUCA2 or FUCA1

2. HMR_7375, EC 3.2.1.51
   H2O + keratan sulfate I => 6-deoxy-L-galactose + keratan sulfate I, degradation product 1  (lysosome)
   Genes: FUCA2 or FUCA1

3. HMR_7376, EC 3.5.1.26
   H2O + keratan sulfate I, degradation product 1 => [protein]-L-asparagine + keratan sulfate I, degradation product 2  (lysosome)
   Genes: AGA

4. HMR_7377, EC 3.2.1.96
   H2O + keratan sulfate I, degradation product 2 => keratan sulfate I, degradation product 3 + N-acetylglucosamine  (lysosome)
   Genes: ENGASE

5. HMR_7378, EC 3.1.6.4, 3.2.1.18, 3.2.1.23, 3.4.16.5
   H2O + keratan sulfate I, degradation product 3 => keratan sulfate I, degradation product 4 + N-acetylneuraminate  (lysosome)
   Genes: CTSA and GALNS and GLB1 and NEU1

6. HMR_7379, EC 3.1.6.4, 3.2.1.18, 3.2.1.23, 3.4.16.5
   H2O + keratan sulfate I, degradation product 4 => H+ + keratan sulfate I, degradation product 5 + sulfate  (lysosome)
   Genes: CTSA and GALNS and GLB1 and NEU1

7. HMR_7380, EC 3.1.6.4, 3.2.1.18, 3.2.1.23, 3.4.16.5
   2 H2O + keratan sulfate I, degradation product 5 => 2 galactose + keratan sulfate I, degradation product 6  (lysosome)
   Genes: CTSA and GALNS and GLB1 and NEU1

8. HMR_7381, EC 3.1.6.14
   H2O + keratan sulfate I, degradation product 6 => H+ + keratan sulfate I, degradation product 7 + sulfate  (lysosome)
   Genes: GNS

9. HMR_7383, EC 3.2.1.52
   2 H2O + keratan sulfate I, degradation product 7 => keratan sulfate I, degradation product 8 + 2 N-acetylglucosamine  (lysosome)
   Genes: HEXB or HEXD or HEXA

10. HMR_7384, EC 3.1.6.4, 3.2.1.18, 3.2.1.23, 3.4.16.5
   H2O + keratan sulfate I, degradation product 8 => galactose + keratan sulfate I, degradation product 9  (lysosome)
   Genes: CTSA and GALNS and GLB1 and NEU1

11. HMR_7385, EC 3.1.6.14
   H2O + keratan sulfate I, degradation product 9 => H+ + keratan sulfate I, degradation product 10 + sulfate  (lysosome)
   Genes: GNS

12. HMR_7386, EC 3.2.1.52
   H2O + keratan sulfate I, degradation product 10 => keratan sulfate I, degradation product 11 + N-acetylglucosamine  (lysosome)
   Genes: HEXB or HEXD or HEXA

13. HMR_7388, EC 3.1.6.4, 3.2.1.18, 3.2.1.23, 3.4.16.5
   H2O + keratan sulfate I, degradation product 11 => galactose + keratan sulfate I, degradation product 12  (lysosome)
   Genes: CTSA and GALNS and GLB1 and NEU1

14. HMR_7389, EC 3.1.6.14
   H2O + keratan sulfate I, degradation product 12 => H+ + keratan sulfate I, degradation product 13 + sulfate  (lysosome)
   Genes: GNS

15. HMR_7390, EC 3.2.1.52
   H2O + keratan sulfate I, degradation product 13 => keratan sulfate I, degradation product 14 + N-acetylglucosamine  (lysosome)
   Genes: HEXB or HEXD or HEXA

16. HMR_7392, EC 3.1.6.4, 3.2.1.18, 3.2.1.23, 3.4.16.5
   H2O + keratan sulfate I, degradation product 14 => galactose + keratan sulfate I, degradation product 15  (lysosome)
   Genes: CTSA and GALNS and GLB1 and NEU1

17. HMR_7393, EC 3.1.6.14
   H2O + keratan sulfate I, degradation product 15 => H+ + keratan sulfate I, degradation product 16 + sulfate  (lysosome)
   Genes: GNS

18. HMR_7394, EC 3.2.1.52
   H2O + keratan sulfate I, degradation product 16 => keratan sulfate I, degradation product 17 + N-acetylglucosamine  (lysosome)
   Genes: HEXB or HEXD or HEXA

19. HMR_7396, EC 3.1.6.4, 3.2.1.18, 3.2.1.23, 3.4.16.5
   H2O + keratan sulfate I, degradation product 17 => galactose + keratan sulfate I, degradation product 18  (lysosome)
   Genes: CTSA and GALNS and GLB1 and NEU1

20. HMR_7397, EC 3.1.6.14
   H2O + keratan sulfate I, degradation product 18 => H+ + keratan sulfate I, degradation product 19 + sulfate  (lysosome)
   Genes: GNS

21. HMR_7399, EC 3.2.1.52
   H2O + keratan sulfate I, degradation product 19 => keratan sulfate I, degradation product 20 + N-acetylglucosamine  (lysosome)
   Genes: HEXB or HEXD or HEXA

22. HMR_7400, EC 3.1.6.4, 3.2.1.18, 3.2.1.23, 3.4.16.5
   H2O + keratan sulfate I, degradation product 20 => galactose + keratan sulfate I, degradation product 21  (lysosome)
   Genes: CTSA and GALNS and GLB1 and NEU1

23. HMR_7401, EC 3.1.6.14
   H2O + keratan sulfate I, degradation product 21 => H+ + keratan sulfate I, degradation product 22 + sulfate  (lysosome)
   Genes: GNS

24. HMR_7402, EC 3.2.1.52
   H2O + keratan sulfate I, degradation product 22 => keratan sulfate I, degradation product 23 + N-acetylglucosamine  (lysosome)
   Genes: HEXB or HEXD or HEXA

25. HMR_7404, EC 3.1.6.4, 3.2.1.18, 3.2.1.23, 3.4.16.5
   H2O + keratan sulfate I, degradation product 23 => galactose + keratan sulfate I, degradation product 24  (lysosome)
   Genes: CTSA and GALNS and GLB1 and NEU1

26. HMR_7405, EC 3.1.6.14
   H2O + keratan sulfate I, degradation product 24 => H+ + keratan sulfate I, degradation product 25 + sulfate  (lysosome)
   Genes: GNS

27. HMR_7406, EC 3.2.1.52
   H2O + keratan sulfate I, degradation product 25 => keratan sulfate I, degradation product 26 + N-acetylglucosamine  (lysosome)
   Genes: HEXB or HEXD or HEXA

28. HMR_7408, EC 3.1.6.4, 3.2.1.18, 3.2.1.23, 3.4.16.5
   H2O + keratan sulfate I, degradation product 26 => galactose + keratan sulfate I, degradation product 27  (lysosome)
   Genes: CTSA and GALNS and GLB1 and NEU1

29. HMR_7409, EC 3.1.6.14
   H2O + keratan sulfate I, degradation product 27 => H+ + keratan sulfate I, degradation product 28 + sulfate  (lysosome)
   Genes: GNS

30. HMR_7410, EC 3.2.1.52
   H2O + keratan sulfate I, degradation product 28 => keratan sulfate I, degradation product 29 + N-acetylglucosamine  (lysosome)
   Genes: HEXB or HEXD or HEXA

31. HMR_7412, EC 3.1.6.4, 3.2.1.18, 3.2.1.23, 3.4.16.5
   H2O + keratan sulfate I, degradation product 29 => galactose + keratan sulfate I, degradation product 30  (lysosome)
   Genes: CTSA and GALNS and GLB1 and NEU1

32. HMR_7413, EC 3.1.6.14
   H2O + keratan sulfate I, degradation product 30 => H+ + keratan sulfate I, degradation product 31 + sulfate  (lysosome)
   Genes: GNS

33. HMR_7414, EC 3.2.1.52
   H2O + keratan sulfate I, degradation product 31 => keratan sulfate I, degradation product 32 + N-acetylglucosamine  (lysosome)
   Genes: HEXB or HEXD or HEXA

34. HMR_7416, EC 3.1.6.4, 3.2.1.18, 3.2.1.23, 3.4.16.5
   H2O + keratan sulfate I, degradation product 32 => galactose + keratan sulfate I, degradation product 33  (lysosome)
   Genes: CTSA and GALNS and GLB1 and NEU1

35. HMR_7417, EC 3.1.6.14
   H2O + keratan sulfate I, degradation product 33 => H+ + keratan sulfate I, degradation product 34 + sulfate  (lysosome)
   Genes: GNS

36. HMR_7419, EC 3.2.1.52
   H2O + keratan sulfate I, degradation product 34 => keratan sulfate I, degradation product 35 + N-acetylglucosamine  (lysosome)
   Genes: HEXB or HEXD or HEXA

37. HMR_7420, EC 3.1.6.4, 3.2.1.18, 3.2.1.23, 3.4.16.5
   H2O + keratan sulfate I, degradation product 35 => galactose + keratan sulfate I, degradation product 36  (lysosome)
   Genes: CTSA and GALNS and GLB1 and NEU1

38. HMR_7421, EC 3.1.6.14
   H2O + keratan sulfate I, degradation product 36 => H+ + keratan sulfate I, degradation product 37 + sulfate  (lysosome)
   Genes: GNS

39. HMR_7422, EC 3.2.1.52
   H2O + keratan sulfate I, degradation product 37 => keratan sulfate I, degradation product 38 + N-acetylglucosamine  (lysosome)
   Genes: HEXB or HEXD or HEXA

40. HMR_7424, EC 3.1.6.4, 3.2.1.18, 3.2.1.23, 3.4.16.5
   H2O + keratan sulfate I, degradation product 38 => galactose + keratan sulfate I, degradation product 39  (lysosome)
   Genes: CTSA and GALNS and GLB1 and NEU1

41. HMR_7425, EC 3.2.1.52
   H2O + keratan sulfate I, degradation product 39 => keratan sulfate I, degradation product 40 + N-acetylglucosamine  (lysosome)
   Genes: HEXB or HEXD or HEXA

42. HMR_7426, EC 3.1.6.4, 3.2.1.18, 3.2.1.23, 3.4.16.5
   H2O + keratan sulfate I, degradation product 40 => galactose + keratan sulfate I, degradation product 41  (lysosome)
   Genes: CTSA and GALNS and GLB1 and NEU1

43. HMR_7427, EC 3.2.1.52
   H2O + keratan sulfate I, degradation product 41 => (alpha-D-mannosyl)2-beta-D-mannosyl-N-acetylglucosamine + N-acetylglucosamine  (lysosome)
   Genes: HEXB or HEXD or HEXA

44. HMR_7423, EC 3.2.1.52
   2 H2O + keratan sulfate I, degradation product 36 => H+ + keratan sulfate I, degradation product 38 + N-acetylglucosamine + sulfate  (lysosome)
   Genes: HEXB or HEXD or HEXA

45. HMR_7418, EC 3.2.1.52
   2 H2O + keratan sulfate I, degradation product 33 => H+ + keratan sulfate I, degradation product 35 + N-acetylglucosamine + sulfate  (lysosome)
   Genes: HEXB or HEXD or HEXA

46. HMR_7415, EC 3.2.1.52
   2 H2O + keratan sulfate I, degradation product 30 => H+ + keratan sulfate I, degradation product 32 + N-acetylglucosamine + sulfate  (lysosome)
   Genes: HEXB or HEXD or HEXA

47. HMR_7411, EC 3.2.1.52
   2 H2O + keratan sulfate I, degradation product 27 => H+ + keratan sulfate I, degradation product 29 + N-acetylglucosamine + sulfate  (lysosome)
   Genes: HEXB or HEXD or HEXA

48. HMR_7407, EC 3.2.1.52
   2 H2O + keratan sulfate I, degradation product 24 => H+ + keratan sulfate I, degradation product 26 + N-acetylglucosamine + sulfate  (lysosome)
   Genes: HEXB or HEXD or HEXA

49. HMR_7403, EC 3.2.1.52
   2 H2O + keratan sulfate I, degradation product 21 => H+ + keratan sulfate I, degradation product 23 + N-acetylglucosamine + sulfate  (lysosome)
   Genes: HEXB or HEXD or HEXA

50. HMR_7398, EC 3.2.1.52
   2 H2O + keratan sulfate I, degradation product 18 => H+ + keratan sulfate I, degradation product 20 + N-acetylglucosamine + sulfate  (lysosome)
   Genes: HEXB or HEXD or HEXA

51. HMR_7395, EC 3.2.1.52
   2 H2O + keratan sulfate I, degradation product 15 => H+ + keratan sulfate I, degradation product 17 + N-acetylglucosamine + sulfate  (lysosome)
   Genes: HEXB or HEXD or HEXA

52. HMR_7391, EC 3.2.1.52
   2 H2O + keratan sulfate I, degradation product 12 => H+ + keratan sulfate I, degradation product 14 + N-acetylglucosamine + sulfate  (lysosome)
   Genes: HEXB or HEXD or HEXA

53. HMR_7387, EC 3.2.1.52
   2 H2O + keratan sulfate I, degradation product 9 => H+ + keratan sulfate I, degradation product 11 + N-acetylglucosamine + sulfate  (lysosome)
   Genes: HEXB or HEXD or HEXA

54. HMR_7382, EC 3.2.1.52
   3 H2O + keratan sulfate I, degradation product 6 => H+ + keratan sulfate I, degradation product 8 + 2 N-acetylglucosamine + sulfate  (lysosome)
   Genes: HEXB or HEXD or HEXA

55. HMR_7455, EC 3.1.6.4, 3.2.1.18, 3.2.1.23, 3.4.16.5
   H2O + keratan sulfate II (core 2-linked) => keratan sulfate II (core 2-linked), degradation product 1 + N-acetylneuraminate  (lysosome)
   Genes: CTSA and GALNS and GLB1 and NEU1

56. HMR_7456, EC 3.1.6.4, 3.2.1.18, 3.2.1.23, 3.4.16.5
   H2O + keratan sulfate II (core 2-linked), degradation product 1 => H+ + keratan sulfate II (core 2-linked), degradation product 2 + sulfate  (lysosome)
   Genes: CTSA and GALNS and GLB1 and NEU1

57. HMR_7457, EC 3.1.6.4, 3.2.1.18, 3.2.1.23, 3.4.16.5
   2 H2O + keratan sulfate II (core 2-linked), degradation product 2 => 2 galactose + keratan sulfate II (core 2-linked), degradation product 3  (lysosome)
   Genes: CTSA and GALNS and GLB1 and NEU1

58. HMR_7458, EC 3.1.6.14
   H2O + keratan sulfate II (core 2-linked), degradation product 3 => H+ + keratan sulfate II (core 2-linked), degradation product 4 + sulfate  (lysosome)
   Genes: GNS

59. HMR_7460, EC 3.2.1.52
   H2O + keratan sulfate II (core 2-linked), degradation product 4 => keratan sulfate II (core 2-linked), degradation product 5 + N-acetylglucosamine  (lysosome)
   Genes: HEXB or HEXD or HEXA

60. HMR_7461, EC 3.1.6.4, 3.2.1.18, 3.2.1.23, 3.4.16.5
   H2O + keratan sulfate II (core 2-linked), degradation product 5 => galactose + keratan sulfate II (core 2-linked), degradation product 6  (lysosome)
   Genes: CTSA and GALNS and GLB1 and NEU1

61. HMR_7462, EC 3.2.1.52
   2 H2O + keratan sulfate II (core 2-linked), degradation product 6 => H+ + keratan sulfate II (core 2-linked), degradation product 8 + N-acetylglucosamine + sulfate  (lysosome)
   Genes: HEXB or HEXD or HEXA

62. HMR_7465, EC 3.1.6.4, 3.2.1.18, 3.2.1.23, 3.4.16.5
   H2O + keratan sulfate II (core 2-linked), degradation product 8 => galactose + keratan sulfate II (core 2-linked), degradation product 9  (lysosome)
   Genes: CTSA and GALNS and GLB1 and NEU1

63. HMR_7466, EC 3.2.1.52
   H2O + keratan sulfate II (core 2-linked), degradation product 9 => F1alpha + N-acetylglucosamine  (lysosome)
   Genes: HEXB or HEXD or HEXA

64. HMR_7467, EC 3.1.6.4, 3.2.1.18, 3.2.1.23, 3.4.16.5
   F1alpha + H2O => core 6 + galactose  (lysosome)
   Genes: CTSA and GALNS and GLB1 and NEU1

65. HMR_7468
   core 6 + H2O => N-acetylglucosamine + Tn-antigen  (lysosome)

66. Alpha-N-Acetylgalactosaminidase, EC 3.2.1.49
   H+ + Tn-antigen + UDP => [protein]-L-serine + UDP-N-acetyl-D-galactosamine  (lysosome)
   Genes: NAGA

67. N-Acetylgalactosaminidase, Alpha-, EC 3.2.1.49
   H+ + Tn-antigen + UDP => UDP-N-acetyl-D-galactosamine + Protein-Linked Serine Or Threonine Residue (O-Glycosylation Site)  (lysosome)
   Genes: NAGA
   Evidence: PMID 2174888, 2551294

68. HMR_7463, EC 3.1.6.14
   H2O + keratan sulfate II (core 2-linked), degradation product 6 => H+ + keratan sulfate II (core 2-linked), degradation product 7 + sulfate  (lysosome)
   Genes: GNS

69. HMR_7464, EC 3.2.1.52
   H2O + keratan sulfate II (core 2-linked), degradation product 7 => keratan sulfate II (core 2-linked), degradation product 8 + N-acetylglucosamine  (lysosome)
   Genes: HEXB or HEXD or HEXA

70. HMR_7459, EC 3.2.1.52
   2 H2O + keratan sulfate II (core 2-linked), degradation product 3 => H+ + keratan sulfate II (core 2-linked), degradation product 5 + N-acetylglucosamine + sulfate  (lysosome)
   Genes: HEXB or HEXD or HEXA

71. HMR_7484, EC 3.1.6.4, 3.2.1.18, 3.2.1.23, 3.4.16.5
   H2O + keratan sulfate II (core 4-linked) => keratan sulfate II (core 4-linked), degradation product 1 + N-acetylneuraminate  (lysosome)
   Genes: CTSA and GALNS and GLB1 and NEU1

72. HMR_7485, EC 3.1.6.4, 3.2.1.18, 3.2.1.23, 3.4.16.5
   H2O + keratan sulfate II (core 4-linked), degradation product 1 => H+ + keratan sulfate II (core 4-linked), degradation product 2 + sulfate  (lysosome)
   Genes: CTSA and GALNS and GLB1 and NEU1

73. HMR_7486, EC 3.1.6.4, 3.2.1.18, 3.2.1.23, 3.4.16.5
   2 H2O + keratan sulfate II (core 4-linked), degradation product 2 => 2 galactose + keratan sulfate II (core 4-linked), degradation product 3  (lysosome)
   Genes: CTSA and GALNS and GLB1 and NEU1

74. HMR_7487, EC 3.1.6.14
   H2O + keratan sulfate II (core 4-linked), degradation product 3 => H+ + keratan sulfate II (core 4-linked), degradation product 4 + sulfate  (lysosome)
   Genes: GNS

75. HMR_7489, EC 3.2.1.52
   2 H2O + keratan sulfate II (core 4-linked), degradation product 4 => keratan sulfate II (core 2-linked), degradation product 5 + 2 N-acetylglucosamine  (lysosome)
   Genes: HEXB or HEXD or HEXA

76. HMR_7488, EC 3.2.1.52
   3 H2O + keratan sulfate II (core 4-linked), degradation product 3 => H+ + keratan sulfate II (core 2-linked), degradation product 5 + 2 N-acetylglucosamine + sulfate  (lysosome)
   Genes: HEXB or HEXD or HEXA

Subsystem: Keratan sulfate degradation